Cardiolipin Biosynthesis CL(14:0/14:0/16:1(9Z)/22:0) (SMP0096230, PW097253)

Organism: Drosophila melanogaster
Category: Metabolic

Reactions:
1. NADH + Dihydroxyacetone phosphate + Hydrogen Ion => NAD + Glycerol 3-phosphate; catalysed by Glycerol-3-phosphate dehydrogenase [NAD(+)], cytoplasmic (Gpdh)
2. Tetradecanoyl-CoA + Glycerol 3-phosphate => Coenzyme A + LPA(14:0/0:0); catalysed by BcDNA.GH07066 (mino)
3. LPA(14:0/0:0) + Tetradecanoyl-CoA => Coenzyme A + PA(14:0/14:0); catalysed by 1-acyl-sn-glycerol-3-phosphate acyltransferase (Agpat1)
4. Transport: PA(14:0/14:0) [Mitochondrial Outer Membrane] => PA(14:0/14:0) [Mitochondrial Inner Membrane]
5. PA(14:0/14:0) + Cytidine triphosphate => CDP-DG(14:0/14:0) + Pyrophosphate; catalysed by Phosphatidate cytidylyltransferase (CdsA-RA); EC 2.7.7.41
6. CDP-DG(14:0/14:0) + Glycerol 3-phosphate => Cytidine monophosphate + PGP(14:0/14:0); catalysed by CDP-diacylglycerol--glycerol-3-phosphate 3-phosphatidyltransferase (PL D); EC 2.7.8.5
7. Water + PGP(14:0/14:0) => PG(14:0/14:0) + Phosphate; catalysed by Phosphatidylglycerophosphatase and protein-tyrosine phosphatase 1 (PTPMT1)
8. PG(14:0/14:0) + CDP-DG(16:1(9Z)/22:0) => Cytidine monophosphate + CL(14:0/14:0/16:1(9Z)/22:0); catalysed by Probable cardiolipin synthase (CMP-forming) (CLS)

Linked pathways:
Glycolysis via Dihydroxyacetone phosphate

Proteins:
Phosphatidate cytidylyltransferase (CdsA-RA, B6IDT4); BcDNA.GH07066 (mino, Q9Y137); 1-acyl-sn-glycerol-3-phosphate acyltransferase (Agpat1, Q9VYJ4); Glycerol-3-phosphate dehydrogenase [NAD(+)], cytoplasmic (Gpdh, Q9VML0); CDP-diacylglycerol--glycerol-3-phosphate 3-phosphatidyltransferase (PL D, Q9VE36); Phosphatidylglycerophosphatase and protein-tyrosine phosphatase 1 (PTPMT1, Q9VCI6); Probable cardiolipin synthase (CMP-forming) (CLS, Q9VBN4)

Metabolites:
CDP-DG(14:0/14:0); CDP-DG(16:1(9Z)/22:0); CL(14:0/14:0/16:1(9Z)/22:0); Coenzyme A; Cytidine monophosphate; Cytidine triphosphate; Dihydroxyacetone phosphate; Glycerol 3-phosphate; Hydrogen Ion; LPA(14:0/0:0); NAD; NADH; PA(14:0/14:0); PG(14:0/14:0); PGP(14:0/14:0); Phosphate; Pyrophosphate; Tetradecanoyl-CoA; Water

Description:
Cardiolipin (CL) is an important component of the inner mitochondrial membrane where it constitutes about 20% of the total lipid composition. It is essential for the optimal function of numerous enzymes that are involved in mitochondrial energy metabolism (Wikipedia). Cardiolipin biosynthesis occurs mainly in the mitochondria, but there also exists an alternative synthesis route for CDP-diacylglycerol that takes place in the endoplasmic reticulum. This second route may supplement this pathway. All membrane-localized enzymes are coloured dark green in the image. First, dihydroxyacetone phosphate (or glycerone phosphate) from glycolysis is used by the cytosolic enzyme glycerol-3-phosphate dehydrogenase [NAD(+)] to synthesize sn-glycerol 3-phosphate. Second, the mitochondrial outer membrane enzyme glycerol-3-phosphate acyltransferase esterifies an acyl-group to the sn-1 position of sn-glycerol 3-phosphate to form 1-acyl-sn-glycerol 3-phosphate (lysophosphatidic acid or LPA). Third, the enzyme 1-acyl-sn-glycerol-3-phosphate acyltransferase converts LPA into phosphatidic acid (PA or 1,2-diacyl-sn-glycerol 3-phosphate) by esterifying an acyl-group to the sn-2 position of the glycerol backbone. PA is then transferred to the inner mitochondrial membrane to continue cardiolipin synthesis. Fourth, magnesium-dependent phosphatidate cytidylyltransferase catalyzes the conversion of PA into CDP-diacylglycerol. Fifth, CDP-diacylglycerol--glycerol-3-phosphate 3-phosphatidyltransferase synthesizes phosphatidylglycerophosphate (PGP). Sixth, phosphatidylglycerophosphatase and protein-tyrosine phosphatase dephosphorylates PGP to form phosphatidylglycerol (PG). Last, cardiolipin synthase catalyzes the synthesis of cardiolipin by transferring a phosphatidyl group from a second CDP-diacylglycerol to PG. It requires a divalent metal cation cofactor.